One subsystem of Generated by homology with MetaCyc database (JunGeng/Microbiota-D3), a genome-scale metabolic model of Alistipes putredinis DSM 17216: 3 reactions and 3 genes.

reaction | equation | compartment | EC | gene rule | PMID
mutarotase;galactose-1-epimerase;Aldose 1-epimerase;aldose-1-epimerase | beta-D-galactopyranose <=> alpha-D-galactopyranose | system | 5.1.3.3 | ALIPUT_RS00975 | -
UDP-glucose 4-epimerase;UDP-galactose 4-epimerase;UDP-D-glucose/UDP-D-galactose 4-epimerase;UDP-glucose-4-epimerase | UDP-alpha-D-glucose <=> UDP-alpha-D-galactose | system | 5.1.3.2 | galE | -
phosphoglucomutase;alpha-phosphoglucomutase | alpha-D-glucopyranose 1-phosphate <=> D-glucose-6-phosphate | system | 5.4.2.2 | ALIPUT_RS07250 | -

Genes: ALIPUT_RS00975, galE, ALIPUT_RS07250

Subsystem: D-galactose degradation I (Leloir pathway)